One subsystem of iGR385 (RLChang-Lab/iGR384-LGG), a genome-scale metabolic model of an organism or community that the file does not name: 14 reactions and 4 genes.

1. 12-methyl-tetra-decanoyl-ACP[acyl-carrier-protein] transferase, EC 2.3.1.180
   12-methyl-tetra-decanoyl-ACP + CoA ⇌ Acyl carrier Protein + Anteiso-C15:0 CoA Anteisopentadecanoyl-CoA  (cytosol)
   Genes: A0A809NFD8
   MetaNetX MNXR53360
   Note: fatty acid synthesis is not well characterized in LGG, so this reaction relies purely on AGORA's use of annotation

2. 2-methylpropionyl-CoA[acyl-carrier-protein] transferase, EC 2.3.1.180
   Acyl carrier Protein + isobutyryl-CoA(4-) ⇌ CoA + 2-methylpropionyl-ACP,isobutyryl-ACP`  (cytosol)
   Genes: A0A809NFD8
   MetaNetX MNXR53359
   Note: fatty acid synthesis is not well characterized in LGG, so this reaction relies purely on use of annotation

3. 14-methyl-pentadecanoyl-ACP[acyl-carrier-protein] transferase, EC 2.3.1.180
   14-methyl-pentadecanoyl-ACP + CoA ⇌ Acyl carrier Protein + Iso-C16:0 CoA Isohexadecanoyl-CoA  (cytosol)
   Genes: A0A809NFD8
   MetaNetX MNXR53365
   Note: fatty acid synthesis is not well characterized in LGG, so this reaction relies purely on use of annotation

4. 15-methyl-hexa-decanoyl-ACP[acyl-carrier-protein] transferase, EC 2.3.1.180
   15-methyl-hexa-decanoyl-ACP + CoA ⇌ Acyl carrier Protein + Iso-C17:0 CoA Isoheptadecanoyl-CoA  (cytosol)
   Genes: A0A809NFD8
   MetaNetX MNXR53363
   Note: fatty acid synthesis is not well characterized in LGG, so this reaction relies purely on use of annotation

5. 13-methyl-tetra-decanoyl-ACP[acyl-carrier-protein] transferase, EC 2.3.1.180
   13-methyl-tetra-decanoyl-ACP + CoA ⇌ Acyl carrier Protein + Iso-C15:0 CoA Isopentadecanoyl-CoA  (cytosol)
   Genes: A0A809NFD8
   MetaNetX MNXR53362
   Note: fatty acid synthesis is not well characterized in LGG, so this reaction relies purely on use of annotation

6. 12-methyl-tridecanoyl-ACP[acyl-carrier-protein] transferase, EC 2.3.1.180
   12-methyl-tridecanoyl-ACP + CoA ⇌ Acyl carrier Protein + Iso-C14:0 CoA Isotetradecanoyl-CoA  (cytosol)
   Genes: A0A809NFD8
   MetaNetX MNXR53364
   Note: fatty acid synthesis is not well characterized in LGG, so this reaction relies purely on use of annotation

7. 3-methylbutanoyl-CoA[acyl-carrier-protein] transferase, EC 2.3.1.180
   Acyl carrier Protein + Isovaleryl-CoA ⇌ CoA + 3-methylbutanoyl-ACP,isovaleryl-ACP  (cytosol)
   Genes: A0A809NFD8
   MetaNetX MNXR53358
   Note: fatty acid synthesis is not well characterized in LGG, so this reaction relies purely on use of annotation

8. hexadecanoyl-ACP[acyl-carrier-protein] transferase, EC 2.3.1.180
   CoA + Palmitoyl-ACP (n-C16:0ACP) ⇌ Acyl carrier Protein + Palmitoyl-CoA (n-C16:0CoA)  (cytosol)
   Genes: A0A809NFD8
   KEGG R10700; MetaNetX MNXR78083
   Note: fatty acid synthesis is not well characterized in LGG, so this reaction relies purely on use of annotation

9. stearyl-ACP[acyl-carrier-protein] transferase, EC 2.3.1.180
   CoA + Octadecanoyl-ACP (n-C18:0ACP) ⇌ Acyl carrier Protein + Stearoyl-CoA (n-C18:0CoA)  (cytosol)
   Genes: A0A809NFD8
   MetaNetX MNXR53368
   Note: fatty acid synthesis is not well characterized in LGG, so this reaction relies purely on use of annotation

10. Acyl-[acyl-carrier protein] + Orthophosphate <=> Acyl phosphate + Acyl-carrier protein
   Acyl-[acyl-carrier protein] + Phosphate ⇌ Acyl carrier Protein + Acyl phosphate + H+  (cytosol)
   Genes: A0A809MY56
   KEGG R12240
   Note: fatty acid synthesis is not well characterized in LGG, so this reaction relies purely on use of annotation

11. tetradecanoyl-ACP[acyl-carrier-protein] transferase, EC 2.3.1.180
   CoA + Myristoyl-ACP (n-C14:0ACP) → Acyl carrier Protein + Tetradecanoyl-CoA (n-C14:0CoA)  (cytosol)
   Genes: A0A809NFD8
   MetaNetX MNXR53366
   Note: fatty acid synthesis is not well characterized in LGG, so this reaction relies purely on use of annotation

12. Glycerol-3-phosphate oxidase, EC 1.1.3.21
   Glycerol 3-phosphate + O2 → Dihydroxyacetone phosphate + Hydrogen peroxide  (cytosol)
   Genes: C7TA95
   Rhea 18369, 18370; KEGG R00846; MetaNetX MNXR99890

13. Phosphatidate + CoA => 1-Acyl-sn-glycerol 3-phosphate + Acyl-CoA
   CoA + Phosphatidate L rhamnosus → Acyl-CoA + 1 Acyl sn glycerol 3 phosphate L rhamnosus  (cytosol)
   Genes: A0A809N527
   Rhea 19712; KEGG R02241

14. Acyl-[acyl-carrier protein] + 1-Acyl-sn-glycerol 3-phosphate => Acyl-carrier protein + Phosphatidate
   Acyl-[acyl-carrier protein] + 1 Acyl sn glycerol 3 phosphate L rhamnosus → Acyl carrier Protein + H+ + Phosphatidate L rhamnosus  (cytosol)
   Genes: A0A809N527
   Rhea 42299; KEGG R09381
   Note: fatty acid synthesis is not well characterized in LGG, so this reaction relies purely on use of annotation

Genes: A0A809NFD8, C7TA95, A0A809N527, A0A809MY56

Subsystem: Glycerolipid metabolism